bin1 (pavan-kumar-s/community_modelling): glycerol-3-phosphate shuttle
Organism: an organism or community that the file does not name
8 reactions and 6 genes.

reaction | equation | compartment | EC | gene rule | PMID
sn-Glycerol-3-phosphate:NAD+ 2-oxidoreductase | H+ + NADH + Glycerone-phosphate => NAD + Glycerol-3-phosphate | cytosol | 1.1.1.8 | NODE_11_86983_85967 or NODE_8_25241_26257 | -
glycerol-3-phosphate dehydrogenase (menaquinone 7) | Glycerol-3-phosphate + Menaquinone 7 => Glycerone-phosphate + mql7 | cytosol | 1.1.5.3 | NODE_1_110304_108682 and NODE_1_108689_107472 and NODE_1_107433_106258 and NODE_8_218918_217491 | -
sn-glycerol 3-phosphate:ubiquinone-8 oxidoreductase | Glycerol-3-phosphate + Ubiquinone-8 => Glycerone-phosphate + Ubiquinol-8 | cytosol | 1.1.5.3 | NODE_1_110304_108682 and NODE_1_108689_107472 and NODE_1_107433_106258 and NODE_8_218918_217491 | -
glycerol-3-phosphate dehydrogenase (menaquinone-8) | Glycerol-3-phosphate + Menaquinone 8 => Glycerone-phosphate + Menaquinol 8 | cytosol | 1.1.5.3 | NODE_1_110304_108682 and NODE_1_108689_107472 and NODE_1_107433_106258 and NODE_8_218918_217491 | -
anaerobic glycerol-3-phosphate dehydrogenase | Glycerol-3-phosphate + 2-Demethylmenaquinone 8 => Glycerone-phosphate + 2-Demethylmenaquinol 8 | cytosol | 1.1.5.3 | NODE_1_110304_108682 and NODE_1_108689_107472 and NODE_1_107433_106258 and NODE_8_218918_217491 | -
glycerol-3-phosphate dehydrogenase (methylmenaquinone 7) | Glycerol-3-phosphate + methylmenaquinone 7 => Glycerone-phosphate + methymenaquinol 7 | cytosol | 1.1.5.3 | NODE_1_110304_108682 and NODE_1_108689_107472 and NODE_1_107433_106258 and NODE_8_218918_217491 | -
sn-glycerol 3-phosphate:ubiquinone oxidoreductase | Glycerol-3-phosphate + Q => Glycerone-phosphate + QH2 | cytosol | 1.1.5.3 | NODE_1_110304_108682 and NODE_1_108689_107472 and NODE_1_107433_106258 and NODE_8_218918_217491 | -
sn-glycerol 3-phosphate:quinone oxidoreductase | Glycerol-3-phosphate + Chinone => Glycerone-phosphate + Quinol | cytosol | 1.1.5.3 | NODE_1_110304_108682 and NODE_1_108689_107472 and NODE_1_107433_106258 and NODE_8_218918_217491 | -